(aminomethyl)phosphonate degradation in Bifidobacterium adolescentis
Subsystem of protein (wtscott31/megasphaera-mjr8396c-gem), a genome-scale metabolic model of Bifidobacterium adolescentis. It holds 6 reactions and 2 genes.

1. diphosphate phosphohydrolase, EC 3.6.1.1
   H2O + PPi => 2 Phosphate + H+  (cytosol)
   Genes: WP_034984718.1

2. Triphosphate phosphohydrolase, EC 3.6.1.1
   H2O + Triphosphate => PPi + Phosphate + H+  (cytosol)
   Genes: WP_034984718.1

3. AMP:diphosphate phospho-D-ribosyltransferase, EC 2.4.2.7
   PRPP + Adenine => PPi + H+ + AMP  (cytosol)
   Genes: WP_003809278.1

4. GMP:diphosphate 5-phospho-alpha-D-ribosyltransferase, EC 2.4.2.22
   PRPP + Guanine => PPi + H+ + GMP  (cytosol)
   Genes: WP_003809278.1

5. 1-(5'-Phosphoribosyl)-5-amino-4-imidazolecarboxamide:pyrophosphate phosphoribosyltransferase, EC 2.4.2.7
   PRPP + 5-Amino-4-imidazolecarboxyamide => PPi + H+ + AICAR  (cytosol)
   Genes: WP_003809278.1

6. adenine phosphoribosyltransferase, EC 2.4.2.7
   PPi + H+ + AICAR <=> PRPP + C04051  (cytosol)
   Genes: WP_003809278.1